Folate biosynthesis in Zea mays
Subsystem of Zea_mays_SEED_model (pascalschlaepferprivate/fba_model_tests), a genome-scale metabolic model of Zea mays. It holds 14 reactions and 4 genes.
The model file names no subsystems; reactions are grouped by the subsystem or pathway that their identifiers have in BiGG, VMH, KEGG or MetaCyc, so a group may be only a fragment of its pathway.

1. Tetrahydrofolate:L-glutamate gamma-ligase (ADP-forming), EC 6.3.2.17
   ATP + L-Glutamate + Tetrahydrofolate → ADP + Phosphate + H+ + THF-L-glutamate  (cytosol_0)
   Genes: GRMZM2G054397 or LOC100194131 [GRMZM2G393334]

2. Tetrahydrofolate:L-glutamate gamma-ligase (ADP-forming), EC 6.3.2.17
   ATP + L-Glutamate + Tetrahydrofolate → ADP + Phosphate + H+ + THF-L-glutamate  (mitochondria_0)
   Genes: LOC100194131 [GRMZM2G393334] or GRMZM2G054397

3. chorismate:L-glutamine aminotransferase, EC 2.6.1.85
   L-Glutamine + Chorismate ⇌ L-Glutamate + ADC  (stroma_0)
   Genes: LOC100501360 [GRMZM2G109805] and LOC100501360 [GRMZM2G109805]

4. Tetrahydrofolate:L-glutamate gamma-ligase (ADP-forming), EC 6.3.2.17
   ATP + L-Glutamate + Tetrahydrofolate → ADP + Phosphate + H+ + THF-L-glutamate  (stroma_0)
   Genes: LOC100194131 [GRMZM2G393334] or GRMZM2G054397

5. aminodeoxychorismate lyase d0, EC 4.1.3.38
   ADC → Pyruvate + H+ + ABEE  (stroma_0)
   Genes: unknown gene

6. ATP 2 amino 4 hydroxy 6 hydroxymethyl 7 8 dihydropteridine 6 pyrophosphotransferase m0, EC 2.7.6.3
   ATP + 6-hydroxymethyl dihydropterin → AMP + H+ + 2-Amino-4-hydroxy-6-hydroxymethyl-7-8-dihydropteridinediphosphate  (mitochondria_0)
   Genes: unknown gene

7. 2 amino 4 hydroxy 6 hydroxymethyl 7 8 dihydropteridine diphosphate 4 aminobenzoate 2 amino 4 hydroxydihydropteridine 6 methenyltransferase m0, EC 2.5.1.15
   ABEE + 2-Amino-4-hydroxy-6-hydroxymethyl-7-8-dihydropteridinediphosphate → PPi + H+ + Dihydropteroate  (mitochondria_0)
   Genes: unknown gene

8. 7,8-dihydrofolate synthetase, EC 6.3.2.12, 6.3.2.17
   ATP + L-Glutamate + Dihydropteroate → ADP + Phosphate + H+ + Dihydrofolate  (mitochondria_0)
   Genes: unknown gene

9. 2 amino 4 hydroxy 6 D erythro 1 2 3 trihydroxypropyl 7 8 dihydropteridine glycolaldehyde lyase, EC 4.1.2.25
   Dihydroneopterin ⇌ Glycolaldehyde + 6-hydroxymethyl dihydropterin  (cytosol_0)
   Genes: LOC103643202 [GRMZM2G015588]

10. ATP 2 amino 4 hydroxy 6 hydroxymethyl 7 8 dihydropteridine 6 pyrophosphotransferase, EC 2.7.6.3
   ATP + 6-hydroxymethyl dihydropterin → AMP + H+ + 2-Amino-4-hydroxy-6-hydroxymethyl-7-8-dihydropteridinediphosphate  (cytosol_0)
   Genes: unknown gene

11. 2 amino 4 hydroxy 6 hydroxymethyl 7 8 dihydropteridine diphosphate 4 aminobenzoate 2 amino 4 hydroxydihydropteridine 6 methenyltransferase, EC 2.5.1.15
   ABEE + 2-Amino-4-hydroxy-6-hydroxymethyl-7-8-dihydropteridinediphosphate → PPi + H+ + Dihydropteroate  (cytosol_0)
   Genes: unknown gene

12. Dihydroneopterin monophosphate dephosphorylase, EC 3.6.1.-
   Phosphate + Dihydroneopterin ⇌ H2O + Dihydroneopterin phosphate  (cytosol_0)
   Genes: unknown gene

13. Dihydroneopterin triphosphate pyrophosphatase, EC 3.6.1.-, 3.6.1.67
   H2O + 7,8-Dihydroneopterin 3'-triphosphate → PPi + 2 H+ + Dihydroneopterin phosphate  (cytosol_0)
   Genes: unknown gene

14. aminodeoxychorismate lyase, EC 4.1.3.38
   ADC → Pyruvate + H+ + ABEE  (cytosol_0)
   Genes: unknown gene